A KEGG organism pathway
Organism: Streptococcus suis BM407 (serotype 2) (Prokaryotes > Bacteria > Bacilli > Streptococcus)
Projected from a reference pathway through KEGG orthologs, so not all of it need apply to this organism.
Only part of this genome's gene assignments is listed here.

## Reactions
* D-Glucose 1-phosphate => dTDP-glucose. dTTP + D-Glucose 1-phosphate <=> Diphosphate + dTDP-glucose (R02328, EC 2.7.7.24). Catalysed by glucose-1-phosphate thymidylyltransferase: rmlA (SSUBM407_0656).
* dTDP-glucose => dTDP-4-oxo-6-deoxy-D-glucose. dTDP-glucose <=> dTDP-4-oxo-6-deoxy-D-glucose + H2O (R06513, EC 4.2.1.46). Catalysed by dTDP-glucose 4,6-dehydratase: rmlB (SSUBM407_0659).

Name of this pathway: Acarbose and validamycin biosynthesis - Streptococcus suis BM407 (serotype 2)
KEGG pathway ssb00525
Class: Metabolism > Biosynthesis of other secondary metabolites
